# Sulfur metabolism - Geminocystis sp. NIES-3709
KEGG pathway gen00920
Organism: Geminocystis sp. NIES-3709 (Prokaryotes > Bacteria > Cyanobacteriota > Geminocystis)
Genes are placed on KEGG's reference pathway by orthology. The organism may not use every step.
Class: Metabolism > Energy metabolism

Assimilatory sulfate reduction, sulfate => H2S (module M00176, complete in this genome):
1. Sulfate <=> Adenylyl sulfate. ATP + Sulfate <=> Diphosphate + Adenylyl sulfate (R00529, EC 2.7.7.4). Catalysed by sulfate adenylyltransferase: GM3709_2809.
2. Adenylyl sulfate => 3'-Phosphoadenylyl sulfate. ATP + Adenylyl sulfate <=> ADP + 3'-Phosphoadenylyl sulfate (R00509, EC 2.7.1.25). Catalysed by adenylylsulfate kinase: GM3709_1496.
3. 3'-Phosphoadenylyl sulfate => Sulfite. Thioredoxin + 3'-Phosphoadenylyl sulfate <=> Thioredoxin disulfide + Sulfite + Adenosine 3',5'-bisphosphate (R02021, EC 1.8.4.8). Catalysed by phosphoadenosine phosphosulfate reductase: GM3709_3532.
4. Sulfite <=> Hydrogen sulfide. Hydrogen sulfide + 6 Oxidized ferredoxin + 3 H2O <=> Sulfite + 6 Reduced ferredoxin + 6 H+ (R00859, EC 1.8.7.1). Catalysed by sulfite reductase (ferredoxin): GM3709_20.

Cysteine biosynthesis, serine => cysteine (module M00021, complete in this genome):
1. L-Serine => O-Acetyl-L-serine. L-Serine + Acetyl-CoA <=> O-Acetyl-L-serine + CoA (R00586, EC 2.3.1.30). Catalysed by serine O-acetyltransferase: GM3709_2849.
2. O-Acetyl-L-serine + Hydrogen sulfide => L-Cysteine. O-Acetyl-L-serine + Hydrogen sulfide <=> L-Cysteine + Acetate (R00897, EC 2.5.1.47). Catalysed by cysteine synthase: GM3709_35, GM3709_1531.

Further reactions:
* Sulfate <=> Adenylyl sulfate. ADP + Sulfate <=> Orthophosphate + Adenylyl sulfate (R00530, EC 2.7.7.5). Catalysed by sulfate adenylyltransferase (ADP) / ATP adenylyltransferase: GM3709_3047.
* 3'-Phosphoadenylyl sulfate => Adenylyl sulfate. 3'-Phosphoadenylyl sulfate + H2O <=> Adenylyl sulfate + Orthophosphate (R00508, EC 3.1.3.7). Catalysed by 3'(2'), 5'-bisphosphate nucleotidase: GM3709_440.
* Hydrogen sulfide => Polysulfide. n Hydrogen sulfide + n Quinone <=> Polysulfide + n Hydroquinone (R10152, EC 1.8.5.4). Catalysed by sulfide:quinone oxidoreductase: GM3709_2224.
* Thiosulfate => Sulfite. Thiosulfate + Cyanide ion <=> Sulfite + Thiocyanate (R01931, EC 2.8.1.1). Catalysed by thiosulfate/3-mercaptopyruvate sulfurtransferase: GM3709_211.

Other genes on the map:
* GM3709_3649: sulfate and thiosulfate binding protein CysP [K23163]
* GM3709_2501: sulfate and thiosulfate binding protein CysP [K23163]
* GM3709_3524: sulfate and thiosulfate binding protein CysP [K23163]
* GM3709_3651: sulfate transport system permease protein CysT [K02046]
* GM3709_3652: sulfate transport system permease protein CysW [K02047]
* GM3709_3653: sulfate and thiosulfate import ATP-binding protein CysA [K02045; EC 7.3.2.3]

Modules complete in this genome:
* Cysteine biosynthesis, serine => cysteine (M00021)
* Assimilatory sulfate reduction, sulfate => H2S (M00176)
